One subsystem of blankName (saracardoso/Metabolic_Models), a genome-scale metabolic model of Homo sapiens: 45 reactions and 44 genes.

reaction | equation | compartment | EC | gene rule | PMID
MAR07200 | [protein]-L-serine + UDP-xylose -> H+ + UDP + Xyl-L-Ser-[protein] | endoplasmic reticulum | 2.4.2.26 | XYLT2 or XYLT1 | -
MAR07202 | UDP-galactose + Xyl-L-Ser-[protein] -> Gal-Xyl-L-Ser-[protein] + H+ + UDP | Golgi apparatus | 2.4.1.133 | B4GALT7 | -
MAR07203 | Gal-Xyl-L-Ser-[protein] + UDP-galactose -> Gal2-Xyl-L-Ser-[protein] + H+ + UDP | Golgi apparatus | 2.4.1.134 | B3GALT6 | -
MAR07205 | Gal2-Xyl-L-Ser-[protein] + UDP-glucuronate -> 3-beta-D-glucuronosyl-3-beta-D-galactosyl-4-beta-D-galactosyl-O-beta-D-xylosylprotein + H+ + UDP | Golgi apparatus | 2.4.1.135 | B3GAT1 or B3GAT2 or B3GAT3 | -
MAR07206 | 3-beta-D-glucuronosyl-3-beta-D-galactosyl-4-beta-D-galactosyl-O-beta-D-xylosylprotein + UDP-N-acetyl-D-galactosamine -> chondroitin sulfate precursor (GalNAc-GlcA-(Gal)2-Xyl-L-Ser (protein)) + H+ + UDP | Golgi apparatus | 2.4.1.174 | CSGALNACT1 or CSGALNACT2 | -
MAR07491 | chondroitin sulfate precursor (GalNAc-GlcA-(Gal)2-Xyl-L-Ser (protein)) + 2 PAPS -> chondroitin sulfate A (GalNAc4S-GlcA), B (IdoA2S-GalNAc4S), and E (GalNAc4,6diS-GlcA), precursor 1 + 2 H+ + 2 PAP | Golgi apparatus | 2.8.2.5, 2.8.2.35 | CHST12 or CHST14 or CHST11 or CHST13 | -
MAR07492 | chondroitin sulfate A (GalNAc4S-GlcA), B (IdoA2S-GalNAc4S), and E (GalNAc4,6diS-GlcA), precursor 1 + 2 PAPS -> chondroitin sulfate E (GalNAc4,6diS-GlcA), precursor 2 + 2 H+ + 2 PAP | Golgi apparatus | 2.8.2.17 | CHST7 | - Closed in the default model.
MAR07493 | chondroitin sulfate E (GalNAc4,6diS-GlcA), precursor 2 + UDP-glucuronate -> chondroitin sulfate E (GalNAc4,6diS-GlcA), precursor 3 + H+ + UDP | Golgi apparatus | 2.4.1.175, 2.4.1.226 | CHPF2 or CHPF or CHSY1 or CHSY3 | - Closed in the default model.
MAR07494 | chondroitin sulfate E (GalNAc4,6diS-GlcA), precursor 3 + UDP-N-acetylglucosamine -> chondroitin sulfate E (GalNAc4,6diS-GlcA), precursor 4 + H+ + UDP | Golgi apparatus | 2.4.1.226 | CHPF or CHSY1 or CSGALNACT1 or CSGALNACT2 or CHSY3 | - Closed in the default model.
MAR07551 | chondroitin sulfate E (GalNAc4,6diS-GlcA), precursor 4 + PAPS -> chondroitin sulfate E (GalNAc4,6diS-GlcA), precursor 5a + H+ + PAP | Golgi apparatus | - | CHST12 or CHST14 or CHST11 or CHST13 | - Closed in the default model.
MAR07553 | chondroitin sulfate E (GalNAc4,6diS-GlcA), precursor 5a + PAPS -> chondroitin sulfate E (GalNAc4,6diS-GlcA) proteoglycan + H+ + PAP | Golgi apparatus | 2.8.2.17 | CHST7 | - Closed in the default model.
MAR07552 | chondroitin sulfate E (GalNAc4,6diS-GlcA), precursor 4 + PAPS -> chondroitin sulfate E (GalNAc4,6diS-GlcA), precursor 5b + H+ + PAP | Golgi apparatus | 2.8.2.17, 2.8.2.33 | CHST3 or CHST7 or CHST15 | - Closed in the default model.
MAR07554 | chondroitin sulfate E (GalNAc4,6diS-GlcA), precursor 5b + PAPS -> chondroitin sulfate E (GalNAc4,6diS-GlcA) proteoglycan + H+ + PAP | Golgi apparatus | - | - | 10956661 Closed in the default model.
MAR07495 | chondroitin sulfate A (GalNAc4S-GlcA), B (IdoA2S-GalNAc4S), and E (GalNAc4,6diS-GlcA), precursor 1 + UDP-glucuronate -> chondroitin sulfate A (GalNAc4S-GlcA) and B (IdoA2S-GalNAc4S), precursor 2 + H+ + UDP | Golgi apparatus | 2.4.1.175, 2.4.1.226 | CHPF2 or CHPF or CHSY1 or CHSY3 | -
MAR07496 | chondroitin sulfate A (GalNAc4S-GlcA) and B (IdoA2S-GalNAc4S), precursor 2 + UDP-N-acetylglucosamine -> chondroitin sulfate A (GalNAc4S-GlcA) and B (IdoA2S-GalNAc4S), precursor 3 + H+ + UDP | Golgi apparatus | 2.4.1.226 | CHPF or CHSY1 or CSGALNACT1 or CSGALNACT2 or CHSY3 | -
MAR07497 | chondroitin sulfate A (GalNAc4S-GlcA) and B (IdoA2S-GalNAc4S), precursor 3 -> chondroitin sulfate B (IdoA2S-GalNAc4S), precursor 4 | Golgi apparatus | - | - | - Closed in the default model.
MAR07509 | chondroitin sulfate B (IdoA2S-GalNAc4S), precursor 4 + PAPS -> chondroitin sulfate B (IdoA2S-GalNAc4s), precursor 5 + H+ + PAP | Golgi apparatus | 2.8.2.5, 2.8.2.35 | CHST12 or CHST14 or CHST11 or CHST13 | - Closed in the default model.
MAR07510 | chondroitin sulfate B (IdoA2S-GalNAc4s), precursor 5 + PAPS -> chondroitin sulfate B - dermatan sulfate (IdoA2S-GalNAc4S) proteoglycan + H+ + PAP | Golgi apparatus | 5.1.3.19, 2.8.2.- | DSE or UST | - Closed in the default model.
MAR07498 | chondroitin sulfate A (GalNAc4S-GlcA) and B (IdoA2S-GalNAc4S), precursor 3 + PAPS -> chondroitin sulfate A (GalNAc4S-GlcA) proteoglycan + H+ + PAP | Golgi apparatus | - | CHST12 or CHST14 or CHST11 or CHST13 | -
MAR07519 | chondroitin sulfate precursor (GalNAc-GlcA-(Gal)2-Xyl-L-Ser (protein)) + 2 PAPS -> chondroitin sulfate C (GalNAc6S-GlcA) and D (GlcNAc6S-GlcA2S), precursor 1 + 2 H+ + 2 PAP | Golgi apparatus | 2.8.2.17, 2.8.2.33 | CHST3 or CHST7 or CHST15 | - Closed in the default model.
MAR07490 | chondroitin sulfate C (GalNAc6S-GlcA) and D (GlcNAc6S-GlcA2S), precursor 1 + 2 PAPS -> chondroitin sulfate E (GalNAc4,6diS-GlcA), precursor 2 + 2 H+ + 2 PAP | Golgi apparatus | - | - | - Closed in the default model.
MAR07520 | chondroitin sulfate C (GalNAc6S-GlcA) and D (GlcNAc6S-GlcA2S), precursor 1 + UDP-glucuronate -> chondroitin sulfate C (GalNAc6S-GlcA), precursor 2 + H+ + UDP | Golgi apparatus | 2.4.1.175, 2.4.1.226 | CHPF2 or CHPF or CHSY1 or CHSY3 | - Closed in the default model.
MAR07521 | chondroitin sulfate C (GalNAc6S-GlcA), precursor 2 + UDP-N-acetylglucosamine -> chondroitin sulfate C (GalNAc6S-GlcA), precursor 3 + H+ + UDP | Golgi apparatus | 2.4.1.226 | CHPF or CHSY1 or CSGALNACT1 or CSGALNACT2 or CHSY3 | - Closed in the default model.
MAR07522 | chondroitin sulfate C (GalNAc6S-GlcA), precursor 3 + PAPS -> chondroitin sulfate C (GalNAc6S-GlcA) proteoglycan + H+ + PAP | Golgi apparatus | 2.8.2.17, 2.8.2.33 | CHST3 or CHST7 or CHST15 | - Closed in the default model.
MAR07534 | chondroitin sulfate C (GalNAc6S-GlcA) and D (GlcNAc6S-GlcA2S), precursor 1 + PAPS -> chondroitin sulfate D (GlcNAc6S-GlcA2S) precursor 2 + H+ + PAP | Golgi apparatus | 2.8.2.- | UST | - Closed in the default model.
MAR07535 | chondroitin sulfate D (GlcNAc6S-GlcA2S) precursor 2 + UDP-glucuronate -> chondroitin sulfate D (GlcNAc6S-GlcA2S), precursor 3 + H+ + UDP | Golgi apparatus | 2.4.1.175, 2.4.1.226 | CHPF2 or CHPF or CHSY1 or CHSY3 | - Closed in the default model.
MAR07536 | chondroitin sulfate D (GlcNAc6S-GlcA2S), precursor 3 + UDP-N-acetylglucosamine -> chondroitin sulfate D (GlcNAc6S-GlcA2S), precursor 4 + H+ + UDP | Golgi apparatus | 2.4.1.226 | CHPF or CHSY1 or CSGALNACT1 or CSGALNACT2 or CHSY3 | - Closed in the default model.
MAR07537 | chondroitin sulfate D (GlcNAc6S-GlcA2S), precursor 4 + PAPS -> chondroitin sulfate D (GlcNAc6S-GlcA2S), precursor 5 + H+ + PAP | Golgi apparatus | 2.8.2.17, 2.8.2.33 | CHST3 or CHST7 or CHST15 | - Closed in the default model.
MAR07538 | chondroitin sulfate D (GlcNAc6S-GlcA2S), precursor 5 + PAPS -> chondroitin sulfate D (GlcNAc6S-GlcA2S) proteoglycan + H+ + PAP | Golgi apparatus | 2.8.2.- | UST | - Closed in the default model.
MAR07207 | 3-beta-D-glucuronosyl-3-beta-D-galactosyl-4-beta-D-galactosyl-O-beta-D-xylosylprotein + UDP-N-acetylglucosamine -> H+ + heparan sulfate, precursor 1 + UDP | Golgi apparatus | 2.4.1.223 | EXTL3 or EXTL2 | -
MAR07208 | heparan sulfate, precursor 1 + UDP-glucuronate -> H+ + heparan sulfate, precursor 2 + UDP | Golgi apparatus | 2.4.1.224, 2.4.1.225 | EXT2 and EXT1 | -
MAR07209 | heparan sulfate, precursor 2 + UDP-N-acetylglucosamine -> H+ + heparan sulfate, precursor 3 + UDP | Golgi apparatus | 2.4.1.223, 2.4.1.224, 2.4.1.225 | (EXT2 and EXT1) or EXTL3 or EXTL1 | -
MAR07210 | heparan sulfate, precursor 3 + UDP-glucuronate -> H+ + heparan sulfate, precursor 4 + UDP | Golgi apparatus | 2.4.1.224, 2.4.1.225 | EXT2 and EXT1 | -
MAR07211 | heparan sulfate, precursor 4 + UDP-N-acetylglucosamine -> H+ + heparan sulfate, precursor 5 + UDP | Golgi apparatus | 2.4.1.223, 2.4.1.224, 2.4.1.225 | (EXT2 and EXT1) or EXTL3 or EXTL1 | -
MAR07212 | heparan sulfate, precursor 5 + UDP-glucuronate -> H+ + heparan sulfate, precursor 6 + UDP | Golgi apparatus | 2.4.1.224, 2.4.1.225 | EXT2 and EXT1 | -
MAR07213 | heparan sulfate, precursor 6 + UDP-N-acetylglucosamine -> H+ + heparan sulfate, precursor 7 + UDP | Golgi apparatus | 2.4.1.223, 2.4.1.224, 2.4.1.225 | (EXT2 and EXT1) or EXTL3 or EXTL1 | -
MAR07214 | heparan sulfate, precursor 7 + UDP-glucuronate -> H+ + heparan sulfate, precursor 8 + UDP | Golgi apparatus | 2.4.1.224, 2.4.1.225 | EXT2 and EXT1 | -
MAR07215 | heparan sulfate, precursor 8 + UDP-N-acetylglucosamine -> H+ + heparan sulfate, precursor 9 + UDP | Golgi apparatus | 2.4.1.223, 2.4.1.224, 2.4.1.225 | (EXT2 and EXT1) or EXTL3 or EXTL1 | -
MAR07216 | 4 H2O + heparan sulfate, precursor 9 + 4 PAPS -> 4 acetate + 4 H+ + heparan sulfate, precursor 10 + 4 PAP | Golgi apparatus | 2.8.2.8 | NDST1 or NDST4 or NDST3 or NDST2 or ENSG00000272916 | -
MAR07217 | heparan sulfate, precursor 10 -> heparan sulfate, precursor 11 | Golgi apparatus | 5.1.3.17 | GLCE | -
MAR07218 | heparan sulfate, precursor 11 + 2 PAPS -> 2 H+ + heparan sulfate, precursor 12 + 2 PAP | Golgi apparatus | 2.8.2.- | HS2ST1 | -
MAR07219 | heparan sulfate, precursor 12 + 3 PAPS -> 3 H+ + heparan sulfate, precursor 13 + 3 PAP | Golgi apparatus | 2.8.2.- | HS6ST1 or HS6ST2 or HS6ST3 | -
MAR07220 | heparan sulfate, precursor 13 + PAPS -> H+ + heparan sulfate, precursor 14 + PAP | Golgi apparatus | 2.8.2.23 | HS3ST1 or HS3ST4 or HS3ST5 | -
MAR07221 | heparan sulfate, precursor 14 + PAPS -> H+ + heparan sulfate, precursor 15 + PAP | Golgi apparatus | 2.8.2.23, 2.8.2.29 | HS3ST2 or HS3ST4 or HS3ST5 | -
MAR07222 | heparan sulfate, precursor 15 + PAPS -> H+ + heparan sulfate proteoglycan + PAP | Golgi apparatus | 2.8.2.23, 2.8.2.30 | HS3ST1 or HS3ST3B1 or HS3ST3A1 or HS3ST6 or HS3ST4 or HS3ST5 | -

Genes: XYLT2, XYLT1, B4GALT7, B3GALT6, B3GAT1, B3GAT2, B3GAT3, CSGALNACT1, CSGALNACT2, EXTL3, EXTL2, EXT2, EXT1, EXTL1, NDST1, NDST4, NDST3, NDST2, ENSG00000272916, GLCE, HS2ST1, HS6ST1, HS6ST2, HS6ST3, HS3ST1, HS3ST4, HS3ST5, HS3ST2, HS3ST3B1, HS3ST3A1, HS3ST6, CHST12, CHST14, CHST11, CHST13, CHST7, CHPF2, CHPF, CHSY1, CHSY3, DSE, UST, CHST3, CHST15

Subsystem: Chondroitin / heparan sulfate biosynthesis